Primary amine metabolism in Escherichia coli E101
Subsystem of AGORA2 Escherichia coli E101, a genome-scale metabolic model of Escherichia coli E101, version 2.01. It holds 3 reactions and 4 genes.

- p-Hydroxyphenylethanolamine ⇌ (4-hydroxyphenyl)acetaldehyde + Ammonium in the cytosol. Octopamine hydro-lyase (deaminating), encoded by ESOG_RS12815 or WP_001362322.1.
- Flavin adenine dinucleotide oxidized + Water + trimethylamine → Flavin adenine dinucleotide reduced + proton + Trimethylamine N-oxide in the cytosol. NADH:trimethylamine-N-oxide oxidoreductase, irreversible, encoded by ESOG_RS06745 or ESOG_RS19630.
- 2 proton + Nicotinamide adenine dinucleotide - reduced + Trimethylamine N-oxide → Water + Nicotinamide adenine dinucleotide + trimethylamine in the cytosol. NADH:trimethylamine-N-oxide oxidorductase, irreversible, encoded by ESOG_RS19630 or ESOG_RS06745.

Genes: ESOG_RS06745, ESOG_RS19630, ESOG_RS12815, WP_001362322.1